Aminoacyl-tRNA biosynthesis in an organism or community that the file does not name
Subsystem of PC9.15_draft (dr-richard-barker/Myco_tissue_RNAseq), a genome-scale metabolic model of an organism or community that the file does not name. It holds 13 reactions and 22 genes.
The model file names no subsystems; reactions are grouped by the subsystem or pathway that their identifiers have in BiGG, VMH, KEGG or MetaCyc, so a group may be only a fragment of its pathway.

reaction | equation | compartment | EC | gene rule | PMID
rxn06432: L-Arginine:tRNA(Arg) ligase (AMP-forming) | tRNA(Arg) + ATP + L-Arginine -> L-Arginyl-tRNA + PPi + AMP + H+ | cytosol | 6.1.1.19 | KAJ8693120.1 or KAJ8693401.1 | -
rxn06435: L-Cysteine:tRNA(Cys) ligase (AMP-forming) | tRNA(Cys) + ATP + L-Cysteine -> L-Cysteinyl-tRNA(Cys) + PPi + AMP + H+ | cytosol | 6.1.1.16 | KAJ8696020.1 | -
rxn06439: L-Histidine:tRNA(His) ligase (AMP-forming) | tRNA(His) + ATP + L-Histidine -> L-Histidyl-tRNA(His) + PPi + AMP + H+ | cytosol | 6.1.1.21 | KAJ8688696.1 or KAJ8688697.1 or KAJ8688817.1 | -
rxn06440: L-Isoleucine:tRNA(Ile) ligase (AMP-forming) | tRNA(Ile) + ATP + L-Isoleucine -> L-Isoleucyl-tRNA(Ile) + PPi + AMP + H+ | cytosol | 6.1.1.5 | KAJ8696303.1 | -
rxn06441: L-Leucine:tRNA(Leu) ligase (AMP-forming) | tRNA(Leu) + ATP + L-Leucine -> L-Leucyl-tRNA + PPi + AMP + H+ | cytosol | 6.1.1.4 | KAJ8699683.1 | -
rxn06442: L-Lysine:tRNALys ligase (AMP-forming) | tRNA(Lys) + ATP + L-Lysine -> L-Lysyl-tRNA + PPi + AMP | cytosol | 6.1.1.6 | KAJ8693379.1 | -
rxn06443: L-Methionine:tRNAMet ligase (AMP-forming) | tRNA(Met) + ATP + L-Methionine -> L-Methionyl-tRNA + PPi + AMP + H+ | cytosol | 6.1.1.10 | KAJ8692618.1 | -
rxn06444: L-Phenylalanine:tRNA(Ala) ligase (AMP-forming) | tRNA(Phe) + ATP + L-Phenylalanine -> L-Phenylalanyl-tRNA(Phe) + PPi + AMP + H+ | cytosol | 6.1.1.20 | KAJ8698310.1 or KAJ8698311.1 or KAJ8698320.1 or KAJ8700140.1 | -
rxn06445: L-Proline:tRNA(Pro) ligase (AMP-forming) | tRNA(Pro) + ATP + L-Proline -> L-Prolyl-tRNA(Pro) + PPi + AMP + 2 H+ | cytosol | 6.1.1.15 | KAJ8701337.1 | -
rxn06447: L-Threonine:tRNA(Thr) ligase (AMP-forming) | tRNA(Thr) + ATP + L-Threonine -> L-Threonyl-tRNA(Thr) + PPi + AMP + 2 H+ | cytosol | 6.1.1.3 | KAJ8700731.1 | -
rxn06448: L-Tryptophan -tRNA(Trp) ligase (AMP-forming) | tRNA(Trp) + ATP + L-Tryptophan -> L-Tryptophanyl-tRNA(Trp) + PPi + AMP + H+ | cytosol | 6.1.1.2 | KAJ8699203.1 or KAJ8699380.1 or KAJ8699381.1 | -
rxn06449: L-Valine:tRNAVal ligase (AMP-forming) | tRNA(Val) + ATP + L-Valine -> L-Valyl-tRNA(Val) + PPi + AMP + H+ | cytosol | 6.1.1.9 | KAJ8692803.1 | -
rxn06936: L-Aspartate:tRNA(Asp) ligase (AMP-forming) | tRNA(Asp) + ATP + L-Aspartate -> L-Aspartyl-tRNA(Asp) + PPi + AMP + H+ | cytosol | 6.1.1.12, 6.1.1.23 | KAJ8698051.1 or KAJ8702661.1 | -

Genes: KAJ8693120.1, KAJ8693401.1, KAJ8696020.1, KAJ8688696.1, KAJ8688697.1, KAJ8688817.1, KAJ8696303.1, KAJ8699683.1, KAJ8693379.1, KAJ8692618.1, KAJ8698310.1, KAJ8698311.1, KAJ8698320.1, KAJ8700140.1, KAJ8701337.1, KAJ8700731.1, KAJ8699203.1, KAJ8699380.1, KAJ8699381.1, KAJ8692803.1, KAJ8698051.1, KAJ8702661.1